Organism: Bos taurus
Category: Metabolite Pathway / Metabolic
Propagated by homology from SMP0015312

## Description
Phosphatidylethanolamines (PE) are a class of phospholipids that incorporate a phosphoric acid headgroup into a diacylglycerol backbone. They are the second most abundant phospholipid in eukaryotic cell membranes, and contrary to phosphatidylcholine, it is concentrated with phosphatidylserine in the cell membrane's inner leaflet. In the visualization, all enzymes that are dark green in colour are membrane-localized. The first pathway synthesizes phosphatidylethanolamine from ethanolamine via the Kennedy pathway. First, the cytosol-localized enzyme choline/ethanolamine kinase catalyzes the conversion of choline into phosphocholine. Second, choline-phosphate cytidylyltransferase, localized to the endoplasmic reticulum membrane, catalyzes the conversion of phosphocholine to CDP-choline. Last, choline/ethanolaminephosphotransferase catalyzes phosphatidylcholine biosynthesis from CDP-choline. It requires either magnesium or manganese ions as cofactors. Phosphatidylethanolamine is also synthesized from phosphatidylserine at the mitochondrial inner membrane by phosphatidylserine decarboxylase. Phosphatidylserine, itself, is synthesized using a base-exchange reaction with phosphatidylcholine. This reaction is catalyzed by phosphatidylserine synthase which is located in the endoplasmic reticulum membrane.

## Reactions and transport
1. PC(18:2(9Z,12Z)/22:5(7Z,10Z,13Z,16Z,19Z)) + L-Serine => Choline + PS(18:2(9Z,12Z)/22:5(7Z,10Z,13Z,16Z,19Z)); catalysed by Phosphatidylserine synthase 1 (PTDSS1); EC 2.7.8.-
2. Transport: PS(18:2(9Z,12Z)/22:5(7Z,10Z,13Z,16Z,19Z)) [Endoplasmic Reticulum Membrane] => PS(18:2(9Z,12Z)/22:5(7Z,10Z,13Z,16Z,19Z)) [Mitochondrial Inner Membrane]
3. PS(18:2(9Z,12Z)/22:5(7Z,10Z,13Z,16Z,19Z)) => PE(18:2(9Z,12Z)/22:5(7Z,10Z,13Z,16Z,19Z)) + Carbon dioxide; catalysed by Phosphatidylserine decarboxylase proenzyme, mitochondrial (PISD)
4. Transport: PE(18:2(9Z,12Z)/22:5(7Z,10Z,13Z,16Z,19Z)) [Endoplasmic Reticulum Membrane] => PE(18:2(9Z,12Z)/22:5(7Z,10Z,13Z,16Z,19Z)) [Mitochondrial Inner Membrane]
5. Ethanolamine + Adenosine triphosphate => Adenosine diphosphate + Hydrogen Ion + O-Phosphoethanolamine; catalysed by Choline kinase alpha (CHKA); EC 2.7.1.82
6. Cytidine triphosphate + O-Phosphoethanolamine => CDP-Ethanolamine + Pyrophosphate; catalysed by Ethanolamine-phosphate cytidylyltransferase (PCYT2); EC 2.7.7.14
7. CDP-Ethanolamine + DG(18:2(9Z,12Z)/22:5(7Z,10Z,13Z,16Z,19Z)/0:0) => Cytidine monophosphate + PE(18:2(9Z,12Z)/22:5(7Z,10Z,13Z,16Z,19Z)); catalysed by Ethanolaminephosphotransferase 1 (SELENOI)

## Linked pathways
Phosphatidylcholine Biosynthesis via PC(18:2(9Z,12Z)/22:5(7Z,10Z,13Z,16Z,19Z))

## Proteins
Phosphatidylserine decarboxylase proenzyme, mitochondrial (PISD, Q58DH2); Ethanolamine-phosphate cytidylyltransferase (PCYT2, Q5EA75); Choline kinase alpha (CHKA, F1MI39); Phosphatidylserine synthase 1 (PTDSS1, Q2KHY9); Ethanolaminephosphotransferase 1 (SELENOI, Q17QM4)

## Metabolites
Adenosine diphosphate; Adenosine triphosphate; CDP-Ethanolamine; Carbon dioxide; Choline; Cytidine monophosphate; Cytidine triphosphate; DG(18:2(9Z,12Z)/22:5(7Z,10Z,13Z,16Z,19Z)/0:0); Ethanolamine; Hydrogen Ion; L-Serine; O-Phosphoethanolamine; PC(18:2(9Z,12Z)/22:5(7Z,10Z,13Z,16Z,19Z)); PE(18:2(9Z,12Z)/22:5(7Z,10Z,13Z,16Z,19Z)); PS(18:2(9Z,12Z)/22:5(7Z,10Z,13Z,16Z,19Z)); Pyrophosphate

## References
PMID 19393038, PMID 16305752, PMID 6859873

Pathway: Phosphatidylethanolamine Biosynthesis PE(18:2(9Z,12Z)/22:5(7Z,10Z,13Z,16Z,19Z)) (SMP0082456, PW083474)